iJN1463_irrev (pnnl/ChatGEM): Aromatic Compounds Degradation, Gallic acid Metabolism
Organism: Pseudomonas putida KT2440
4 reactions and 4 genes.
The model file names no subsystems; reactions are grouped by the subsystem or pathway that their identifiers have in BiGG, VMH, KEGG or MetaCyc, so a group may be only a fragment of its pathway.

reaction | equation | compartment | EC | gene rule | PMID
GADOX: Gallic acid dioxygenase | Gallic acid + O2 → 2 H+ + 4-oxalomesaconate (keto form) | cytosol | - | glllA | -
OMAHY: 4 oxalmesaconate hydratase | H2O + 4-Carboxy-2-hydroxyhexa-2,4-dienedioate → 4-oxalcitromalate | cytosol | 4.2.1.80 | gllB | -
OCAALD: 4 oxalcitromalate aldolase | 4-oxalcitromalate → Oxaloacetate + Pyruvate | cytosol | 4.1.3.17 | gllC | -
OMAIS_REV: 4 oxalmesaconate isomerase (rev) | 4-Carboxy-2-hydroxyhexa-2,4-dienedioate → 4-oxalomesaconate (keto form) | cytosol | 5.3.3.10 | gllD | -

Genes: glllA, gllC, gllB, gllD